Folate transport and metabolism - Fusobacterium animalis 4_8
KEGG pathway fus04981
Organism: Fusobacterium animalis 4_8 (Prokaryotes > Bacteria > Fusobacteriota > Fusobacterium)
The steps and any description are KEGG's general ones. This genome's genes are matched to them by orthology.
Only part of this genome's gene assignments is listed here.
Class: Organismal Systems > Digestive system

Genes
  HMPREF0409_01295: methionine synthase [K00548; EC 2.1.1.13]
